Folate biosynthesis in an organism or community that the file does not name
Subsystem of Zea_mays_SEED_model (pascalschlaepferprivate/fba_model_tests), a genome-scale metabolic model of an organism or community that the file does not name. It holds 14 reactions.
The model file names no subsystems; reactions are grouped by the subsystem or pathway that their identifiers have in BiGG, VMH, KEGG or MetaCyc, so a group may be only a fragment of its pathway.

1. Tetrahydrofolate:L-glutamate gamma-ligase (ADP-forming) (rxn00689_c0), EC 6.3.2.17
   ATP + L-Glutamate + Tetrahydrofolate -> ADP + Phosphate + H+ + THF-L-glutamate  (cytosol_0)
   Genes: unknown gene

2. Tetrahydrofolate:L-glutamate gamma-ligase (ADP-forming) (rxn00689_m0), EC 6.3.2.17
   ATP + L-Glutamate + Tetrahydrofolate -> ADP + Phosphate + H+ + THF-L-glutamate  (mitochondria_0)
   Genes: unknown gene

3. chorismate:L-glutamine aminotransferase (rxn01257_d0), EC 2.6.1.85
   L-Glutamine + Chorismate <-> L-Glutamate + ADC  (stroma_0)
   Genes: unknown gene

4. Tetrahydrofolate:L-glutamate gamma-ligase (ADP-forming) (rxn00689_d0), EC 6.3.2.17
   ATP + L-Glutamate + Tetrahydrofolate -> ADP + Phosphate + H+ + THF-L-glutamate  (stroma_0)
   Genes: unknown gene

5. aminodeoxychorismate lyase d0 (rxn19071_d0), EC 4.1.3.38
   ADC -> Pyruvate + H+ + ABEE  (stroma_0)
   Genes: unknown gene

6. ATP 2 amino 4 hydroxy 6 hydroxymethyl 7 8 dihydropteridine 6 pyrophosphotransferase m0 (rxn02503_m0), EC 2.7.6.3
   ATP + 6-hydroxymethyl dihydropterin -> AMP + H+ + 2-Amino-4-hydroxy-6-hydroxymethyl-7-8-dihydropteridinediphosphate  (mitochondria_0)
   Genes: unknown gene

7. 2 amino 4 hydroxy 6 hydroxymethyl 7 8 dihydropteridine diphosphate 4 aminobenzoate 2 amino 4 hydroxydihydropteridine 6 methenyltransferase m0 (rxn02201_m0), EC 2.5.1.15
   ABEE + 2-Amino-4-hydroxy-6-hydroxymethyl-7-8-dihydropteridinediphosphate -> PPi + H+ + Dihydropteroate  (mitochondria_0)
   Genes: unknown gene

8. 7,8-dihydrofolate synthetase (rxn19488_m0), EC 6.3.2.12, 6.3.2.17
   ATP + L-Glutamate + Dihydropteroate -> ADP + Phosphate + H+ + Dihydrofolate  (mitochondria_0)
   Genes: unknown gene

9. 2 amino 4 hydroxy 6 D erythro 1 2 3 trihydroxypropyl 7 8 dihydropteridine glycolaldehyde lyase (rxn02504_c0), EC 4.1.2.25
   Dihydroneopterin <-> Glycolaldehyde + 6-hydroxymethyl dihydropterin  (cytosol_0)
   Genes: unknown gene

10. ATP 2 amino 4 hydroxy 6 hydroxymethyl 7 8 dihydropteridine 6 pyrophosphotransferase (rxn02503_c0), EC 2.7.6.3
   ATP + 6-hydroxymethyl dihydropterin -> AMP + H+ + 2-Amino-4-hydroxy-6-hydroxymethyl-7-8-dihydropteridinediphosphate  (cytosol_0)
   Genes: unknown gene

11. 2 amino 4 hydroxy 6 hydroxymethyl 7 8 dihydropteridine diphosphate 4 aminobenzoate 2 amino 4 hydroxydihydropteridine 6 methenyltransferase (rxn02201_c0), EC 2.5.1.15
   ABEE + 2-Amino-4-hydroxy-6-hydroxymethyl-7-8-dihydropteridinediphosphate -> PPi + H+ + Dihydropteroate  (cytosol_0)
   Genes: unknown gene

12. Dihydroneopterin monophosphate dephosphorylase (rxn03168_c0), EC 3.6.1.-
   Phosphate + Dihydroneopterin <-> H2O + Dihydroneopterin phosphate  (cytosol_0)
   Genes: unknown gene

13. Dihydroneopterin triphosphate pyrophosphatase (rxn03173_c0), EC 3.6.1.-, 3.6.1.67
   H2O + 7,8-Dihydroneopterin 3'-triphosphate -> PPi + 2 H+ + Dihydroneopterin phosphate  (cytosol_0)
   Genes: unknown gene

14. aminodeoxychorismate lyase (rxn19071_c0), EC 4.1.3.38
   ADC -> Pyruvate + H+ + ABEE  (cytosol_0)
   Genes: unknown gene